# Cardiolipin Biosynthesis CL(18:1(11Z)/18:1(11Z)/20:0/20:3(5Z,8Z,11Z)) (SMP0085067, PW086085)

Organism: Caenorhabditis elegans
Category: Metabolite Pathway / Metabolic

## Summary
Cardiolipin (CL) is an important component of the inner mitochondrial membrane where it constitutes about 20% of the total lipid composition. It is essential for the optimal function of numerous enzymes that are involved in mitochondrial energy metabolism (Wikipedia). Cardiolipin biosynthesis occurs mainly in the mitochondria, but there also exists an alternative synthesis route for CDP-diacylglycerol that takes place in the endoplasmic reticulum. This second route may supplement this pathway. All membrane-localized enzymes are coloured dark green in the image. First, dihydroxyacetone phosphate (or glycerone phosphate) from glycolysis is used by the cytosolic enzyme glycerol-3-phosphate dehydrogenase [NAD(+)] to synthesize sn-glycerol 3-phosphate. Second, the mitochondrial outer membrane enzyme glycerol-3-phosphate acyltransferase esterifies an acyl-group to the sn-1 position of sn-glycerol 3-phosphate to form 1-acyl-sn-glycerol 3-phosphate (lysophosphatidic acid or LPA). Third, the enzyme 1-acyl-sn-glycerol-3-phosphate acyltransferase converts LPA into phosphatidic acid (PA or 1,2-diacyl-sn-glycerol 3-phosphate) by esterifying an acyl-group to the sn-2 position of the glycerol backbone. PA is then transferred to the inner mitochondrial membrane to continue cardiolipin synthesis. Fourth, magnesium-dependent phosphatidate cytidylyltransferase catalyzes the conversion of PA into CDP-diacylglycerol. Fifth, CDP-diacylglycerol--glycerol-3-phosphate 3-phosphatidyltransferase synthesizes phosphatidylglycerophosphate (PGP). Sixth, phosphatidylglycerophosphatase and protein-tyrosine phosphatase dephosphorylates PGP to form phosphatidylglycerol (PG). Last, cardiolipin synthase catalyzes the synthesis of cardiolipin by transferring a phosphatidyl group from a second CDP-diacylglycerol to PG.

## Steps
1. NADH + Dihydroxyacetone phosphate + Hydrogen Ion => NAD + Glycerol 3-phosphate; catalysed by Glycerol-3-phosphate dehydrogenase [NAD(+)], cytoplasmic (gpdh-2)
2. Glycerol 3-phosphate + cis-Vaccenoyl-CoA => Coenzyme A + LPA(18:1(11Z)/0:0); catalysed by Probable glycerol-3-phosphate acyltransferase, mitochondrial (acl-6)
3. LPA(18:1(11Z)/0:0) + cis-Vaccenoyl-CoA => Coenzyme A + PA(18:1(11Z)/18:1(11Z)); catalysed by Putative 1-acyl-sn-glycerol-3-phosphate acyltransferase acl-1 (acl-1)
4. Transport: PA(18:1(11Z)/18:1(11Z)) [Mitochondrial Outer Membrane] => PA(18:1(11Z)/18:1(11Z)) [Mitochondrial Inner Membrane]
5. Cytidine triphosphate + PA(18:1(11Z)/18:1(11Z)) => Pyrophosphate + CDP-DG(18:1(11Z)/18:1(11Z)); catalysed by Phosphatidate cytidylyltransferase (cdgs-1); EC 2.7.7.41
6. CDP-DG(18:1(11Z)/18:1(11Z)) + Glycerol 3-phosphate => Cytidine monophosphate + PGP(18:1(11Z)/18:1(11Z)); catalysed by CDP-diacylglycerol--glycerol-3-phosphate 3-phosphatidyltransferase (pgs-1); EC 2.7.8.5
7. Water + PGP(18:1(11Z)/18:1(11Z)) => Phosphate + PG(18:1(11Z)/18:1(11Z)); catalysed by Uncharacterized protein (F13D11.3)
8. PG(18:1(11Z)/18:1(11Z)) + CDP-DG(20:0/20:3(5Z,8Z,11Z)) => Cytidine monophosphate + CL(18:1(11Z)/18:1(11Z)/20:0/20:3(5Z,8Z,11Z)); catalysed by Probable cardiolipin synthase (CMP-forming) (crls-1)

## Linked pathways
Glycolysis via Dihydroxyacetone phosphate

## Proteins
Probable glycerol-3-phosphate dehydrogenase 2 (gpdh-2, P34517); Probable cardiolipin synthase (CMP-forming) (crls-1, O01916); Uncharacterized protein (F13D11.3, Q19388); CDP-diacylglycerol--glycerol-3-phosphate 3-phosphatidyltransferase (pgs-1, Q9BL79); Phosphatidate cytidylyltransferase (cdgs-1, P53439); Putative 1-acyl-sn-glycerol-3-phosphate acyltransferase acl-1 (acl-1, Q93841); Probable glycerol-3-phosphate acyltransferase, mitochondrial (acl-6, Q22949)

## Metabolites
CDP-DG(18:1(11Z)/18:1(11Z)); CDP-DG(20:0/20:3(5Z,8Z,11Z)); CL(18:1(11Z)/18:1(11Z)/20:0/20:3(5Z,8Z,11Z)); Coenzyme A; Cytidine monophosphate; Cytidine triphosphate; Dihydroxyacetone phosphate; Glycerol 3-phosphate; Hydrogen Ion; LPA(18:1(11Z)/0:0); NAD; NADH; PA(18:1(11Z)/18:1(11Z)); PG(18:1(11Z)/18:1(11Z)); PGP(18:1(11Z)/18:1(11Z)); Phosphate; Pyrophosphate; Water; cis-Vaccenoyl-CoA

## References
PMID 22409430, PMID 28978773, PMID 26121959, PMID 7906398, PMID 9851916, PMID 24449268